De Novo Triacylglycerol Biosynthesis TG(18:1(11Z)/22:5(7Z,10Z,13Z,16Z,19Z)/20:4(8Z,11Z,14Z,17Z)) (SMP0022115, PW022990)

Organism: Homo sapiens
Category: Metabolite Pathway / Metabolic

Reactions
1. NADH + Dihydroxyacetone phosphate + Hydrogen Ion => NAD + Glycerol 3-phosphate; enzyme: Glycerol-3-phosphate dehydrogenase [NAD(+)], cytoplasmic (GPD1)
2. Glycerol 3-phosphate + cis-Vaccenoyl-CoA => Coenzyme A + LPA(18:1(11Z)/0:0); enzyme: Glycerol-3-phosphate acyltransferase 1, mitochondrial (GPAM)
3. Clupanodonoyl-CoA + LPA(18:1(11Z)/0:0) => Coenzyme A + PA(18:1(11Z)/22:5(7Z,10Z,13Z,16Z,19Z)); enzyme: 1-acyl-sn-glycerol-3-phosphate acyltransferase alpha (AGPAT1)
4. Water + PA(18:1(11Z)/22:5(7Z,10Z,13Z,16Z,19Z)) => DG(18:1(11Z)/22:5(7Z,10Z,13Z,16Z,19Z)/0:0) + Phosphate; enzyme: Phosphatidate phosphatase LPIN1 (LPIN1)
5. DG(18:1(11Z)/22:5(7Z,10Z,13Z,16Z,19Z)/0:0) + Eicosatetraenoyl-CoA => Coenzyme A + TG(18:1(11Z)/22:5(7Z,10Z,13Z,16Z,19Z)/20:4(8Z,11Z,14Z,17Z)); enzyme: Diacylglycerol O-acyltransferase 1 (DGAT1)

Linked pathways
Glycolysis via Dihydroxyacetone phosphate

Proteins
Glycerol-3-phosphate acyltransferase 1, mitochondrial (GPAM, Q9HCL2); Glycerol-3-phosphate dehydrogenase [NAD(+)], cytoplasmic (GPD1, P21695); 1-acyl-sn-glycerol-3-phosphate acyltransferase alpha (AGPAT1, Q99943); Diacylglycerol O-acyltransferase 1 (DGAT1, O75907); Phosphatidate phosphatase LPIN1 (LPIN1, Q14693)

Metabolites
Clupanodonoyl-CoA; Coenzyme A; DG(18:1(11Z)/22:5(7Z,10Z,13Z,16Z,19Z)/0:0); Dihydroxyacetone phosphate; Eicosatetraenoyl-CoA; Glycerol 3-phosphate; Hydrogen Ion; LPA(18:1(11Z)/0:0); NAD; NADH; PA(18:1(11Z)/22:5(7Z,10Z,13Z,16Z,19Z)); Phosphate; TG(18:1(11Z)/22:5(7Z,10Z,13Z,16Z,19Z)/20:4(8Z,11Z,14Z,17Z)); Water; cis-Vaccenoyl-CoA

Summary
A triglyceride (TG, triacylglycerol, TAG, or triacylglyceride) is an ester derived from glycerol and three fatty acids. Triglycerides are the main constituents of body fat in humans and other animals, as well as vegetable fat. They are also present in the blood to enable the bidirectional transference of adipose fat and blood glucose from the liver, and are a major component of human skin oils. (Wikipedia) De novo biosynthesis of triglycerides is also known as the phosphatidic acid pathway, and it is mainly associated with the liver and adipose tissue. All membrane-localized enzymes are coloured dark green in the image. First, dihydroxyacetone phosphate (or glycerone phosphate) from glycolysis is used by the cytosolic enzyme glycerol-3-phosphate dehydrogenase [NAD(+)] to synthesize sn-glycerol 3-phosphate. Second, the mitochondrial outer membrane enzyme glycerol-3-phosphate acyltransferase esterifies an acyl-group to the sn-1 position of sn-glycerol 3-phosphate to form 1-acyl-sn-glycerol 3-phosphate (lysophosphatidic acid or LPA). The next three steps are localized to the endoplasmic reticulum membrane. The enzyme 1-acyl-sn-glycerol-3-phosphate acyltransferase converts LPA into phosphatidic acid (1,2-diacyl-sn-glycerol 3-phosphate) by esterifying an acyl-group to the sn-2 position of the glycerol backbone. Next, magnesium-dependent phosphatidate phosphatase catalyzes the conversion of phosphatidic acid into diacylglycerol. Last, the enzyme diacylglycerol O-acyltransferase synthesizes triacylglycerol from diacylglycerol and a fatty acyl-CoA.

References
PMID 18238778, PMID 21873652, PMID 16214399, PMID 8944226, PMID 24549054, PMID 7772607, PMID 14702039, PMID 17974005